Lactobacillus taiwanensis strain 107v (Tjmoutinho/Lactobacillus): Peptidoglycan biosynthesis
Organism: Lactobacillus taiwanensis
7 reactions and 4 genes.
The model file names no subsystems; reactions are grouped by the subsystem or pathway that their identifiers have in BiGG, VMH, KEGG or MetaCyc, so a group may be only a fragment of its pathway.

reaction | equation | compartment | EC | gene rule | PMID
rxn02009_c: UDP-N-acetylmuramoyl-L-alanyl-D-glutamate:L-lysine gamma-ligase (ADP-forming) | ATP + L-Lysine + UDP-N-acetylmuramoyl-L-alanyl-D-glutamate ⇌ ADP + Phosphate + H+ + UDP-N-acetylmuramoyl-L-alanyl-D-glutamyl-L-lysine | cytosol | 6.3.2.7 | 508451_._20_._peg_._1610 | -
rxn03901_c: Undecaprenyl-diphosphate phosphohydrolase | H2O + Bactoprenyl diphosphate → Phosphate + 2 H+ + Undecaprenylphosphate | cytosol | 3.6.1.27 | - | -
rxn03903_c: UDPMurAc(oyl-L-Ala-D-gamma-Glu-L-Lys-D-Ala-D-Ala):undecaprenyl-phosphate phospho-N-acetylmuramoyl-pentapeptide-transferase | Undecaprenylphosphate + UDPMurAc(oyl-L-Ala-D-gamma-Glu-L-Lys-D-Ala-D-Ala) ⇌ UMP + MurAc(oyl-L-Ala-D-gamma-Glu-L-Lys-D-Ala-D-Ala)-diphospho- undecaprenol | cytosol | 2.7.8.13 | 508451_._20_._peg_._518 | -
rxn03904_c: UDP-N-acetylmuramoyl-L-alanyl-gamma-D-glutamyl-meso-2,6-diaminopimeloyl-D-alanyl-D-alanine:undecaprenyl-phosphate phospho-N-acetylmuramoyl-pentapeptide-transferase | Undecaprenylphosphate + UDP-N-acetylmuramoyl-L-alanyl-D-glutamyl-6-carboxy-L-lysyl-D-alanyl- D-alanine ⇌ UMP + Undecaprenyl-diphospho-N-acetylmuramoyl-L-alanyl-D-glutamyl-meso-2-6-diaminopimeloyl-D-alanyl-D-alanine | cytosol | 2.7.8.13 | 508451_._20_._peg_._518 | -
rxn03408_c: UDP-N-acetyl-D-glucosamine:undecaprenyl-diphospho-N-acetylmuramoyl-L-alanyl-gamma-D-glutamyl-meso-2,6-diaminopimeloyl-D-alanyl-D-alanine 4-beta-N-acetylglucosaminlytransferase | UDP-N-acetylglucosamine + Undecaprenyl-diphospho-N-acetylmuramoyl-L-alanyl-D-glutamyl-meso-2-6-diaminopimeloyl-D-alanyl-D-alanine ⇌ UDP + Undecaprenyl-diphospho-N-acetylmuramoyl--N-acetylglucosamine-L-ala-D-glu-meso-2-6-diaminopimeloyl-D-ala-D-ala | cytosol | 2.4.1.227 | 508451_._20_._peg_._520 | -
rxn03933_c: UDP-N-acetyl-D-glucosamine:N-acetyl-alpha-D-muramyl(oyl-L-Ala-gamma-D-Glu-L-Lys-D-Ala-D-Ala)-diphosphoundecaprenol 4-beta-N-acetylglucosaminlytransferase | UDP-N-acetylglucosamine + MurAc(oyl-L-Ala-D-gamma-Glu-L-Lys-D-Ala-D-Ala)-diphospho- undecaprenol ⇌ UDP + Undecaprenyl-diphospho-N-acetylmuramoyl-(N-acetylglucosamine)-L-alanyl-gamma-D-glutamyl-L-lysyl-D-alanyl-D-alanine | cytosol | 2.4.1.227 | 508451_._20_._peg_._520 | -
rxn03407_c: Undecaprenyl-diphospho-N-acetylmuramoyl-(N-acetylglucosamine)-L-alanyl-gamma-D-glutamyl-L-lysyl-D-alanyl-D-alanine:ammonia ligase (ADP-forming) | ATP + NH3 + Undecaprenyl-diphospho-N-acetylmuramoyl-(N-acetylglucosamine)-L-alanyl-gamma-D-glutamyl-L-lysyl-D-alanyl-D-alanine → ADP + Phosphate + H+ + Undecaprenyl-diphospho-N-acetylmuramoyl-(N-acetylglucosamine)-L-alanyl-D-isoglutaminyl-L-lysyl-D-alanyl-D-alanine | cytosol | 6.3.5.- | 508451_._20_._peg_._1604 | -